Acinetobacter_sp._ADP1_SEED_model (yw595/SEED): One carbon pool by folate
Organism: Acinetobacter baylyi ADP1
4 reactions and 5 genes.
The model file names no subsystems; reactions are grouped by the subsystem or pathway that their identifiers have in BiGG, VMH, KEGG or MetaCyc, so a group may be only a fragment of its pathway.

- NADP + Tetrahydrofolate ⇌ NADPH + H+ + Dihydrofolate in the cytosol. 5,6,7,8-Tetrahydrofolate:NADP+ oxidoreductase (EC 1.5.1.3), encoded by peg.1277.
- NAD + 5-Methyltetrahydrofolate ⇌ NADH + H+ + 5-10-Methylenetetrahydrofolate in the cytosol. 5-methyltetrahydrofolate:NAD+ oxidoreductase (EC 1.5.1.20), encoded by peg.2180.
- NADP + 5-10-Methylenetetrahydrofolate ⇌ NADPH + 5-10-Methenyltetrahydrofolate in the cytosol. 5,10-methylenetetrahydrofolate:NADP+ oxidoreductase (EC 1.5.1.5), encoded by (peg.2333) or (peg.2593) or (peg.1704).
- H2O + 5-10-Methenyltetrahydrofolate ⇌ H+ + 10-Formyltetrahydrofolate in the cytosol. 5,10-Methenyltetrahydrofolate 5-hydrolase(decyclizing) (EC 6.3.4.3), encoded by (peg.2333) or (peg.2593).

Genes: peg.1277, peg.2333, peg.2593, peg.1704, peg.2180